# Nitrogen cycle - Pseudoalteromonas sp. PS1M3
KEGG pathway psps01310
Organism: Pseudoalteromonas sp. PS1M3 (Prokaryotes > Bacteria > other Gammaproteobacteria > Pseudoalteromonas)
Genes are placed on KEGG's reference pathway by orthology. The organism may not use every step.
Only part of this genome's gene assignments is listed here.
Class: Pathway map

This map is essentially the same as map00910 Nitrogen metabolism, but an emphasis here is how chemical compounds are transformed as a biogeochemical cycle and how different microorganisms are involved in specific transformation processes represented by KEGG module M numbers. They include: nitrogen fixation of converting atmospheric nitrogen to ammonia by diazotrophs, such as Rhizobium and Klebsiella, nitrification or oxidation of ammonia to nitrite and nitrate by denitrifying bacteria, such as Nitrosospira, denitrification or reduction of nitrate ultimately to molecular nitrogen by denitrifying bacteria, such as Pseudomonas, dissimilatory nitrate reduction from nitrate to ammonia by many bacteria including Enterobacteria, and annamox or anaerobic ammonium oxidation for conversion of nitrite and ammonium ion directly to molecular nitrogen by certain Planctomycetota. In the nitrogen cycle, eukaryotes are involved only in the energy-consuming assimilatory nitrate reduction. More details of organism groups responsible for each transformation step can be viewed from Taxonomy mapping.

## Reactions
Nitrite => Ammonia. Ammonia + 3 NAD+ + 2 H2O <=> Nitrite + 3 NADH + 3 H+ (R00787, EC 1.7.1.15). Catalysed by nitrite reductase (NADH) small subunit: PS1M3_17820.
